Glycine, serine and threonine metabolism in an organism or community that the file does not name
Subsystem of bin15_IDBA_re-assembly_contigs.fa_assembly.RAST.mdl (vicru93/Community-scale-metabolic-modelling-in-AD), a genome-scale metabolic model of an organism or community that the file does not name. It holds 8 reactions and 2 genes.
The model file names no subsystems; reactions are grouped by the subsystem or pathway that their identifiers have in BiGG, VMH, KEGG or MetaCyc, so a group may be only a fragment of its pathway.

1. O-phospho-L-homoserine phosphate-lyase (adding water;L-threonine-forming) (rxn01069_c0), EC 4.2.3.1, 4.2.99.2
   H2O + O-Phospho-L-homoserine -> Phosphate + L-Threonine  (cytosol)
   Genes: bin15_IDBA_re-assembly_contigs.fa_assembly.RAST.CDS.744 and bin15_IDBA_re-assembly_contigs.fa_assembly.RAST.CDS.744_mRNA

2. 5,10-Methylenetetrahydrofolate:glycine hydroxymethyltransferase (rxn00692_c0), EC 2.1.2.1
   L-Serine + Tetrahydrofolate -> H2O + Glycine + 5-10-Methylenetetrahydrofolate  (cytosol)

3. Succinyl-CoA:glycine C-succinyl-transferase(decarboxylating) (rxn00599_c0), EC 2.3.1.37
   Glycine + H+ + Succinyl-CoA -> CoA + CO2 + 5-Aminolevulinate  (cytosol)

4. rxn12191 (rxn12191_c0), EC 1.1.1.1, 1.1.1.-
   NADP + Choline -> NADPH + H+ + Betaine aldehyde  (cytosol)

5. p-Cumic alcohol:NADP+ oxidoreductase (rxn01868_c0), EC 1.2.1.8
   Betaine aldehyde + H2O + NADP -> BET + NADPH + 2 H+  (cytosol)

6. Trimethylaminoacetate:L-homosysteine S-methyltransferase (rxn02028_c0), EC 2.1.1.5
   Homocysteine + BET -> Dimethylglycine + L-Methionine  (cytosol)

7. S-Adenosyl-L-methionine:glycine N-methyltransferase (rxn00270_c0), EC 2.1.1.156, 2.1.1.162, 2.1.1.20
   Sarcosine + S-Adenosyl-homocysteine + H+ -> S-Adenosyl-L-methionine + Glycine  (cytosol)

8. L-Homoserine:NADP+ oxidoreductase (rxn01302_c0), EC 1.1.1.3
   L-Homoserine + NADP -> NADPH + H+ + L-Aspartate4-semialdehyde  (cytosol)